Central Metabolism in Clostridium colicanis DSM 13634
Subsystem of EMBL GEMs Clostridium colicanis DSM 13634, a genome-scale metabolic model of Clostridium colicanis DSM 13634. It holds 3 reactions and 4 genes.
The model file names no subsystems; reactions are grouped by the subsystem or pathway that their identifiers have in BiGG, VMH, KEGG or MetaCyc, so a group may be only a fragment of its pathway.

reaction | equation | compartment | EC | gene rule | PMID
INS2D: Inositol 2-dehydrogenase | Myo-Inositol + NAD+ -> H+ + NADH + 2-Inosose | cytosol | 1.1.1.18 | WP_061857051.1 | -
OCOAT1: 3-oxoacid CoA-transferase (Succinyl-CoA: acetoacetate) | Acetoacetate + Succinyl-CoA -> Acetoacetyl-CoA + Succinate | cytosol | 2.8.3.5 | WP_061858861.1 or (WP_061858053.1 and WP_061858861.1) | -
PPDK: Pyruvate,phosphate dikinase. | ATP + Phosphate + Pyruvate -> AMP + H+ + Phosphoenolpyruvate + Diphosphate | cytosol | 2.7.9.1 | WP_061858679.1 | -